C_beijerinckii_13821 (DriesClose/Validation-PaRMMoSaHN): L-Ndelta-acetylornithine biosynthesis
Organism: an organism or community that the file does not name
6 reactions and 6 genes.

1. ATP:L-glutamate 5-phosphotransferase, EC 2.7.2.11
   ATP + L-Glutamate ⇌ ADP + L-Glutamyl 5-phosphate  (cytosol)
   Genes: EGBHEG_23025
   KEGG R00239; MetaNetX MNXR100277

2. L-glutamate-5-semialdehyde:NADP+ 5-oxidoreductase (phosphorylating), EC 1.2.1.41
   H+ + NADPH + L-Glutamyl 5-phosphate → Phosphate + NADP + L-Glutamate5-semialdehyde  (cytosol)
   Genes: EGBHEG_23020
   KEGG R03313; MetaNetX MNXR99896

3. L-glutamate 5-semialdehyde dehydratase (spontaneous)
   L-Glutamate5-semialdehyde → H2O + H+ + 1-Pyrroline-5-carboxylate  (cytosol)
   KEGG R03314; MetaNetX MNXR99897

4. (S)-4-Amino-5-oxopentanoate:NADP+ 5-oxidoreductase, EC 1.2.1.41
   NADPH + L-Glutamyl 1-phosphate → Phosphate + NADP + L-Glutamate1-semialdehyde  (cytosol)
   Genes: EGBHEG_23020

5. L-erythro-4-Hydroxyglutamate:NAD+ oxidoreductase, EC 1.2.1.88, 1.5.1.12
   2 H+ + NADH + 4-Hydroxy-L-glutamate ⇌ H2O + NAD + L-4-Hydroxyglutamatesemialdehyde  (cytosol)
   Genes: EGBHEG_04120 or EGBHEG_26430 or EGBHEG_26450

6. proline oxidase, EC 1.5.1.2
   L-Proline + Ubiquinone-8 → H+ + 1-Pyrroline-5-carboxylate + Ubiquinol-8  (cytosol)
   Genes: EGBHEG_11785

Genes: EGBHEG_23025, EGBHEG_23020, EGBHEG_04120, EGBHEG_26430, EGBHEG_26450, EGBHEG_11785